Pyrimidine metabolism in Francisella tularensis subsp. novicida U112
Subsystem of Francisella tularensis subsp. novicida U112 (ModelSEED/ProjectNotebooks), a genome-scale metabolic model of Francisella tularensis subsp. novicida U112. It holds 40 reactions and 29 genes.
The model file names no subsystems; reactions are grouped by the subsystem or pathway that their identifiers have in BiGG, VMH, KEGG or MetaCyc, so a group may be only a fragment of its pathway.

reaction | equation | compartment | EC | gene rule | PMID
rxn01800: Deoxycytidine aminohydrolase | H2O + H+ + Deoxycytidine → NH3 + Deoxyuridine | cytosol | 3.5.4.14, 3.5.4.5 | peg_642 | -
rxn01518: ATP:deoxyuridine 5'-phosphotransferase | Deoxyuridine + ATP ⇌ dUMP + ADP | cytosol | 2.7.1.21 | peg_1049 | -
rxn01520: 5,10-Methylenetetrahydrofolate:dUMP C-methyltransferase | 5-10-Methylenetetrahydrofolate + dUMP → Dihydrofolate + dTMP | cytosol | 2.1.1.45 | peg_1230 | -
rxn01513: ATP:dTMP phosphotransferase | dTMP + ATP ⇌ dTDP + ADP | cytosol | 2.7.4.12, 2.7.4.13, 2.7.4.9 | peg_1563 | -
rxn01512: ATP:nucleoside-diphosphate phosphatransferase | dTDP + ATP ⇌ TTP + ADP | cytosol | 2.7.4.6 | peg_274 | -
rxn01143: ATP:thymidine 5'-phosphotransferase | Thymidine + ATP ⇌ dTMP + ADP | cytosol | 2.7.1.21 | peg_1049 | -
rxn01517: ATP:dTMP phosphotransferase | ATP + dUMP ⇌ dUDP + ADP | cytosol | 2.7.4.4, 2.7.4.9 | peg_232 | -
rxn01678: ATP:nucleoside-diphosphate phosphatransferase | ATP + dUDP ⇌ dUTP + ADP | cytosol | 2.7.4.6 | peg_274 | -
rxn01519: dUTP nucleotidohydrolase | H2O + dUTP → PPi + dUMP | cytosol | 3.6.1.19, 3.6.1.23 | peg_236 | -
rxn01799: deoxyuridine:orthophosphate 2-deoxy-D-ribosyltransferase | H+ + Phosphate + Deoxyuridine ⇌ deoxyribose-1-phosphate + Uracil | cytosol | 2.4.2.1, 2.4.2.23, 2.4.2.3 | peg_660 | -
rxn00711: UMP:pyrophosphate phosphoribosyltransferase | PRPP + Uracil → UMP + PPi | cytosol | 2.4.2.9 | peg_619 | -
rxn00713: GTP:uridine 5'-phosphotransferase | Uridine + GTP ⇌ UMP + GDP | cytosol | 2.7.1.48 | peg_605 | -
rxn00715: ITP:uridine 5'-phosphotransferase | Uridine + ITP ⇌ IDP + UMP | cytosol | 2.7.1.48 | peg_605 | -
rxn00707: ITP:cytidine 5'-phosphotransferase | Cytidine + ITP ⇌ IDP + CMP | cytosol | 2.7.1.48 | peg_946 | -
rxn00709: ATP:uridine 5'-phosphotransferase | Uridine + ATP ⇌ UMP + ADP | cytosol | 2.7.1.48 | peg_605 | -
rxn00119: ATP:nucleoside-phosphate phosphotransferase | UMP + ATP ⇌ UDP + ADP | cytosol | 2.7.4.14, 2.7.4.22, 2.7.4.4 | peg_232 | -
rxn00776: Uracil hydro-lyase (adding D-ribose 5-phosphate) | ribose-5-phosphate + Uracil ⇌ H2O + Pseudouridine 5'-phosphate | cytosol | 3.2.-.-, 4.2.1.70 | peg_1246 or peg_888 or peg_935 or peg_1434 or peg_1625 | -
rxn01366: Uridine:orthophosphate ribosyltransferase | Uridine + H+ + Phosphate ⇌ Uracil + Ribose 1-phosphate | cytosol | 2.4.2.2, 2.4.2.3 | peg_643 | -
rxn00117: ATP:nucleoside-diphosphate phosphatransferase | UDP + ATP ⇌ UTP + ADP | cytosol | 2.7.4.6 | peg_274 | -
rxn00368: UTP:cytidine 5'-phosphotransferase | Cytidine + UTP ⇌ UDP + CMP | cytosol | 2.7.1.48 | peg_605 | -
rxn00410: UTP:ammonia ligase(ADP-forming) | NH3 + UTP + ATP ⇌ 2 H+ + Phosphate + CTP + ADP | cytosol | 6.3.4.2 | peg_273 | -
rxn00407: CTP aminohydrolase | H2O + H+ + CTP → NH3 + UTP | cytosol | 3.5.4.13 | peg_862 | -
rxn00412: UTP:ammonia ligase(ADP-forming) | H2O + UTP + ATP + L-Glutamine → 2 H+ + Phosphate + CTP + L-Glutamate + ADP | cytosol | 6.3.4.2 | peg_273 | -
rxn00409: ATP:nucleoside-diphosphate phosphatransferase | CDP + ATP ⇌ CTP + ADP | cytosol | 2.7.4.6 | peg_274 | -
rxn01465: (S)-Dihydroorotate amidohydrolase | H2O + S-Dihydroorotate ⇌ H+ + N-Carbamoyl-L-aspartate | cytosol | 3.5.2.3 | peg_23 | -
rxn00364: ATP:CMP phosphotransferase | ATP + CMP ⇌ CDP + ADP | cytosol | 2.7.4.14, 2.7.4.25 | peg_946 | -
rxn06076: 2'-Deoxycytidine diphosphate:oxidized-thioredoxin 2'-oxidoreductase | trdrd + CDP → H2O + dCDP + trdox | cytosol | 1.17.4.1 | peg_971 and peg_973 | -
rxn01673: ATP:nucleoside-diphosphate phosphatransferase | dCDP + ATP ⇌ dCTP + ADP | cytosol | 2.7.4.6 | peg_274 | -
rxn01672: dCTP aminohydrolase | H2O + H+ + dCTP → dUTP + NH3 | cytosol | 3.5.4.13 | peg_862 | -
rxn01219: ATP:CMP phosphotransferase | ATP + dCMP ⇌ dCDP + ADP | cytosol | 2.7.4.14, 2.7.4.25 | peg_946 | -
rxn05289: TRDR | H+ + NADPH + trdox ⇌ trdrd + NADP | cytosol | 1.6.4.5, 1.8.1.9 | peg_572 | -
rxn06075: 2'-Deoxyuridine 5'-diphosphate:oxidized-thioredoxin | trdrd + UDP → H2O + trdox + dUDP | cytosol | 1.17.4.1 | peg_971 and peg_973 | -
rxn00365: ATP:cytidine 5'-phosphotransferase | Cytidine + ATP ⇌ ADP + CMP | cytosol | 2.7.1.-, 2.7.1.213, 2.7.1.48 | peg_605 | -
rxn00369: GTP:cytidine 5'-phosphotransferase | Cytidine + GTP ⇌ GDP + CMP | cytosol | 2.7.1.-, 2.7.1.48 | peg_605 | -
rxn00414: Carbon-dioxide:L-glutamine amido-ligase (ADP-forming, | H2O + H2CO3 + 2 ATP + L-Glutamine → H+ + Phosphate + Carbamoylphosphate + L-Glutamate + 2 ADP | cytosol | 6.3.5.5 | peg_20 and peg_19 | -
rxn01018: Carbamoyl-phosphate:L-aspartate carbamoyltransferase | L-Aspartate + Carbamoylphosphate → 2 H+ + Phosphate + N-Carbamoyl-L-aspartate | cytosol | 2.1.3.2 | peg_18 | -
rxn01360: (S)-Dihydroorotate:oxygen oxidoreductase | O2 + S-Dihydroorotate → H2O2 + Orotate | cytosol | 1.3.3.1, 1.3.98.1 | peg_36 | -
rxn01362: Orotidine-5'-phosphate:pyrophosphate phosphoribosyltransferase | Orotate + PRPP → Orotidylic acid + PPi | cytosol | 2.4.2.10 | peg_521 | -
rxn00710: Orotidine-5'-phosphate carboxy-lyase | H+ + Orotidylic acid → UMP + CO2 | cytosol | 4.1.1.23 | peg_35 | -
rxn01368: Cytidine aminohydrolase | H2O + H+ + Cytidine → Uridine + NH3 | cytosol | 3.5.4.5 | peg_642 | -

Genes: peg_642, peg_619, peg_35, peg_605, peg_946, peg_971, peg_973, peg_1246, peg_888, peg_935, peg_1434, peg_1625, peg_18, peg_274, peg_232, peg_862, peg_23, peg_572, peg_1230, peg_1563, peg_1049, peg_236, peg_273, peg_20, peg_19, peg_521, peg_36, peg_643, peg_660